Aminoacyl-tRNA biosynthesis in Hydrogenobacter thermophilus (strain DSM 6534 / IAM 12695 / TK-6)
Subsystem of Path2Models BMID000000141267, a genome-scale metabolic model of Hydrogenobacter thermophilus (strain DSM 6534 / IAM 12695 / TK-6). It holds 27 reactions and 52 genes.
The model assigns no subsystems; reactions are grouped by the KEGG pathway of their KEGG reaction, so a group may be only a fragment of its pathway. Arrows are two-way because the pipeline did not curate directions.

1. selenophosphate:L-seryl-tRNASec selenium transferase (MNXR55909_i), EC 2.9.1.1
   H(+) + phosphate + L-selenocysteinyl-tRNA(Sec) ⇌ selenophosphate + L-seryl-tRNA(Sec)  (intracellular)
   Genes: HTH_1288

2. L-serine:tRNASec ligase (AMP-forming) (MNXR60695_i), EC 6.1.1.11
   H(+) + ATP + L-serine + tRNA(Sec) ⇌ diphosphate(3-) + AMP + L-seryl-tRNA(Sec)  (intracellular)
   Genes: HTH_1594

3. L-Isoleucine:tRNA(Ile) ligase (AMP-forming) (MNXR48610_i), EC 6.1.1.5
   H(+) + diphosphate(3-) + AMP + L-isoleucyl-tRNA(Ile) ⇌ L-isoleucine zwitterion + ATP + tRNA(Ile)  (intracellular)
   Genes: HTH_0841 or MetaCyc_GC72_1661_MONOMER

4. L-Histidine:tRNA(His) ligase (AMP-forming) (MNXR48609_i), EC 6.1.1.21
   H(+) + diphosphate(3-) + AMP + L-histidyl-tRNA(His) ⇌ L-histidine zwitterion + ATP + tRNA(His)  (intracellular)
   Genes: HTH_0482 or MetaCyc_GC72_1621_MONOMER or MetaCyc_GC72_1622_MONOMER

5. L-Phenylalanine:tRNA(Ala) ligase (AMP-forming) (MNXR48614_i), EC 6.1.1.20
   H(+) + diphosphate(3-) + AMP + L-phenylalanyl-tRNA(Phe) ⇌ ATP + tRNA(Phe) + L-phenylalanine  (intracellular)
   Genes: HTH_0043 or HTH_1686 or MetaCyc_GC72_1858_MONOMER or MetaCyc_GC72_1859_MONOMER

6. L-Arginine:tRNA(Arg) ligase (AMP-forming) (MNXR48603_i), EC 6.1.1.19
   2 H(+) + diphosphate(3-) + AMP + Arg-tRNA(Arg) ⇌ ATP + L-argininium(1+) + tRNA(Arg)  (intracellular)
   Genes: HTH_1897 or MetaCyc_GC72_1356_MONOMER

7. L-Cysteine:tRNA(Cys) ligase (AMP-forming) (MNXR55176_i), EC 6.1.1.16
   H(+) + ATP + L-cysteine zwitterion + tRNA(Cys) ⇌ diphosphate(3-) + AMP + L-cysteinyl-tRNA(Cys)  (intracellular)
   Genes: HTH_1052 or MetaCyc_GC72_1448_MONOMER

8. glycine:tRNA(Gly) ligase (AMP-forming) (MNXR48608_i), EC 6.1.1.14
   H(+) + diphosphate(3-) + AMP + glycyl-tRNA(Gly) ⇌ glycine + ATP + tRNA(Gly)  (intracellular)
   Genes: HTH_1427 or HTH_1643 or MetaCyc_GC72_1577_MONOMER or MetaCyc_GC72_1578_MONOMER

9. L-Aspartate:tRNA(Asp) ligase (AMP-forming) (MNXR55086_i), EC 6.1.1.12, 6.1.1.23
   ATP + L-aspartate(1-) + tRNA(Asp) ⇌ diphosphate(3-) + AMP + L-aspartyl-tRNA(Asn)  (intracellular)
   Genes: HTH_0353 or MetaCyc_GC72_1365_MONOMER

10. Asp-tRNA(Asn):L-glutamine amido-ligase (ADP-forming) (MNXR36000_i), EC 6.3.5.6
   H2O + ATP + L-glutamine zwitterion + L-aspartyl-tRNA(Asn) ⇌ 2 H(+) + ADP + L-glutamate + Asn-tRNA(Asn) + phosphate  (intracellular)
   Genes: HTH_0788 or HTH_1195 or HTH_1451 or MetaCyc_GC72_1543_MONOMER or MetaCyc_GC72_1545_MONOMER

11. L-Asparagine:tRNA(Asn) ligase (AMP-forming) (MNXR48605_i), EC 6.1.1.22
   H(+) + diphosphate(3-) + AMP + Asn-tRNA(Asn) ⇌ L-asparagine zwitterion + ATP + tRNA(Asn)  (intracellular)

12. L-Aspartate:tRNAAsp ligase (AMP-forming) (MNXR48604_i), EC 6.1.1.-, 6.1.1.23
   ATP + L-aspartate(1-) + tRNA(Asn) ⇌ diphosphate(3-) + AMP + L-aspartyl-tRNA(Asn)  (intracellular)

13. L-Serine:tRNA(Ser) ligase (AMP-forming) (MNXR48615_i), EC 6.1.1.11
   H(+) + diphosphate(3-) + AMP + L-seryl-tRNA(Ser) ⇌ ATP + L-serine + tRNA(Ser)  (intracellular)
   Genes: HTH_1594 or MetaCyc_GC72_2043_MONOMER

14. L-Methionine:tRNAMet ligase (AMP-forming) (MNXR48613_i), EC 6.1.1.10
   H(+) + diphosphate(3-) + AMP + Met-tRNA(Met) ⇌ ATP + L-methionine zwitterion + tRNA(Met)  (intracellular)
   Genes: HTH_0747 or MetaCyc_GC72_1727_MONOMER or MetaCyc_GC72_1728_MONOMER

15. L-Valine:tRNAVal ligase (AMP-forming) (MNXR50045_i), EC 6.1.1.9
   H(+) + diphosphate(3-) + AMP + L-valyl-tRNA(Val) ⇌ L-valine zwitterion + ATP + tRNA(Val)  (intracellular)
   Genes: HTH_0293 or MetaCyc_GC72_2140_MONOMER

16. L-Alanine:tRNA(Ala) ligase (AMP-forming) (MNXR39686_i), EC 6.1.1.7
   H(+) + diphosphate(3-) + AMP + Ala-tRNA(Ala) ⇌ ATP + L-alanine zwitterion + tRNA(Ala)  (intracellular)
   Genes: HTH_1852 or MetaCyc_GC72_1340_MONOMER

17. L-Lysine:tRNALys ligase (AMP-forming) (MNXR55679_i), EC 6.1.1.6
   H(+) + ATP + L-lysinium(1+) + MNXM95609 ⇌ diphosphate(3-) + AMP + L-lysyl-tRNA(Lys)  (intracellular)
   Genes: HTH_0174 or HTH_0751 or MetaCyc_GC72_1555_MONOMER or MetaCyc_GC72_1713_MONOMER

18. L-Leucine:tRNA(Leu) ligase (AMP-forming) (MNXR48611_i), EC 6.1.1.4
   H(+) + diphosphate(3-) + AMP + Leu-tRNA(Leu) ⇌ L-leucine zwitterion + ATP + tRNA(Leu)  (intracellular)
   Genes: HTH_1046 or HTH_1088 or MetaCyc_GC72_1689_MONOMER or MetaCyc_GC72_1690_MONOMER

19. L-Threonine:tRNA(Thr) ligase (AMP-forming) (MNXR48616_i), EC 6.1.1.3
   H(+) + diphosphate(3-) + AMP + L-threonyl-tRNA(Thr) ⇌ L-threonine zwitterion + ATP + tRNA(Thr)  (intracellular)
   Genes: HTH_1296 or MetaCyc_GC72_2094_MONOMER

20. L-Tryptophan -tRNA(Trp) ligase (AMP-forming) (MNXR48617_i), EC 6.1.1.2
   H(+) + diphosphate(3-) + AMP + L-tryptophyl-tRNA(Trp) ⇌ ATP + tRNA(Trp) + L-tryptophan zwitterion  (intracellular)
   Genes: HTH_1053 or MetaCyc_GC72_2118_MONOMER

21. L-Tyrosine:tRNA(Tyr) ligase (AMP-forming) (MNXR39679_i), EC 6.1.1.1
   H(+) + diphosphate(3-) + AMP + L-tyrosyl-tRNA(Tyr) ⇌ ATP + L-tyrosine zwitterion + tRNA(Tyr)  (intracellular)
   Genes: HTH_0958 or MetaCyc_GC72_2131_MONOMER

22. L-proline:tRNA(Pro) ligase (AMP-forming) (MNXR39691_i), EC 6.1.1.15
   H(+) + diphosphate(3-) + AMP + L-prolyl-tRNA(Pro) ⇌ L-proline + ATP + tRNA(Pro)  (intracellular)
   Genes: HTH_1253 or MetaCyc_GC72_1899_MONOMER

23. L-Glutamate:tRNA(Gln) ligase (AMP-forming) (MNXR59509_i), EC 6.1.1.24
   H(+) + ATP + tRNA(Gln) + L-glutamate ⇌ diphosphate(3-) + AMP + L-glutamyl-tRNA(Glu)  (intracellular)
   Genes: HTH_0598

24. Glu-tRNA(Gln):L-glutamine amido-ligase(ADP-forming) (MNXR59559_i), EC 6.3.5.7
   H2O + ATP + L-glutamine zwitterion + L-glutamyl-tRNA(Glu) ⇌ 2 H(+) + ADP + L-glutamate + Gln-tRNA(Gln) + phosphate  (intracellular)
   Genes: HTH_0788 or HTH_1195 or HTH_1451 or MetaCyc_GC72_1543_MONOMER or MetaCyc_GC72_1545_MONOMER

25. L-Glutamine:tRNA(Gln) ligase (AMP-forming) (MNXR35885_i), EC 6.1.1.18
   H(+) + diphosphate(3-) + AMP + Gln-tRNA(Gln) ⇌ ATP + L-glutamine zwitterion + tRNA(Gln)  (intracellular)

26. L-glutamate:tRNA(Glu) ligase (AMP-forming) (MNXR48752_i), EC 6.1.1.17, 6.1.1.24
   ATP + L-glutamate + tRNA(Glu) ⇌ diphosphate(3-) + AMP + L-glutamyl-tRNA(Glu)  (intracellular)
   Genes: HTH_0598

27. 10-Formyltetrahydrofolate:L-methionyl-tRNA N-formyltransferase (MNXR55425_i), EC 2.1.2.9
   (6S)-5,6,7,8-tetrahydrofolate + N-formylmethionyl-tRNA(fMet) ⇌ 10-formyltetrahydrofolate(2-) + Met-tRNA(Met)  (intracellular)
   Genes: HTH_0981

Genes: HTH_1288, HTH_0981, HTH_0841, MetaCyc_GC72_1661_MONOMER, HTH_0482, MetaCyc_GC72_1621_MONOMER, MetaCyc_GC72_1622_MONOMER, HTH_0043, HTH_1686, MetaCyc_GC72_1858_MONOMER, MetaCyc_GC72_1859_MONOMER, HTH_1897, MetaCyc_GC72_1356_MONOMER, HTH_1052, MetaCyc_GC72_1448_MONOMER, HTH_1427, HTH_1643, MetaCyc_GC72_1577_MONOMER, MetaCyc_GC72_1578_MONOMER, HTH_0353, MetaCyc_GC72_1365_MONOMER, HTH_1594, MetaCyc_GC72_2043_MONOMER, HTH_0747, MetaCyc_GC72_1727_MONOMER, MetaCyc_GC72_1728_MONOMER, HTH_0293, MetaCyc_GC72_2140_MONOMER, HTH_1852, MetaCyc_GC72_1340_MONOMER, HTH_0174, HTH_0751, MetaCyc_GC72_1555_MONOMER, MetaCyc_GC72_1713_MONOMER, HTH_1046, HTH_1088, MetaCyc_GC72_1689_MONOMER, MetaCyc_GC72_1690_MONOMER, HTH_1296, MetaCyc_GC72_2094_MONOMER, HTH_1053, MetaCyc_GC72_2118_MONOMER, HTH_0958, MetaCyc_GC72_2131_MONOMER, HTH_1253, MetaCyc_GC72_1899_MONOMER, HTH_0788, HTH_1195, HTH_1451, MetaCyc_GC72_1543_MONOMER, MetaCyc_GC72_1545_MONOMER, HTH_0598